# Nitrogen metabolism - Wolbachia endosymbiont of Drosophila mauritiana
KEGG pathway wdm00910
Organism: Wolbachia endosymbiont of Drosophila mauritiana (Prokaryotes > Bacteria > Alphaproteobacteria > Wolbachia)
The steps and any description are KEGG's general ones. This genome's genes are matched to them by orthology.
Class: Metabolism > Energy metabolism

Reactions
- Ammonia => L-Glutamine. ATP + L-Glutamate + Ammonia <=> ADP + Orthophosphate + L-Glutamine (R00253, EC 6.3.1.2). Catalysed by glutamine synthetase: EJB00_03850.
- L-Glutamate <=> Ammonia. L-Glutamate + NAD+ + H2O <=> 2-Oxoglutarate + Ammonia + NADH + H+ (R00243, EC 1.4.1.2). Catalysed by glutamate dehydrogenase: EJB00_03335.
